One subsystem of AGORA2 Alistipes nov ERR2221210, a genome-scale metabolic model of Alistipes nov ERR2221210, version 2.01: 7 reactions and 7 genes.

1. Alanine dehydrogenase (EC 1.4.1.1)
   L-alanine + H2O + NAD+ ⇌ H+ + NADH + Ammonium + Pyruvate  (cytosol)
   Genes: ERR2221210.contigs.RAST.CDS.1833
   MetaNetX MNXR81648

2. Alanine Racemase, EC 5.1.1.1
   L-alanine ⇌ D-alanine  (cytosol)
   Genes: ERR2221210.contigs.RAST.CDS.837
   Rhea 20252; KEGG R00401; MetaNetX MNXR95693

3. D-alanine--D-alanine ligase (EC 6.3.2.4)
   2 D-alanine + ATP → ADP + D-Alanyl-D-alanine + H+ + phosphate  (cytosol)
   MetaNetX MNXR614

4. Argininosuccinate Synthase, EC 6.3.4.5
   L-aspartate + ATP + L-citrulline → AMP + N(omega)-(L-Arginino)succinate + H+ + Diphosphate  (cytosol)
   Genes: ERR2221210.contigs.RAST.CDS.1032
   Rhea 10935; KEGG R01954; MetaNetX MNXR95949

5. Argininosuccinate Lyase, EC 4.3.2.1
   N(omega)-(L-Arginino)succinate ⇌ L-arginine + Fumarate  (cytosol)
   Genes: ERR2221210.contigs.RAST.CDS.1038
   Rhea 24023; KEGG R01086; MetaNetX MNXR95948

6. L-aspartase, EC 4.3.1.1
   L-aspartate → Fumarate + Ammonium  (cytosol)
   Genes: ERR2221210.contigs.RAST.CDS.520
   Rhea 16604; KEGG R00490; MetaNetX MNXR96099

7. Aspartate Transaminase, EC 2.6.1.1
   2-Oxoglutarate + L-aspartate ⇌ L-glutamate + Oxaloacetate  (cytosol)
   Genes: ERR2221210.contigs.RAST.CDS.1129 or ERR2221210.contigs.RAST.CDS.585
   Rhea 21827; KEGG R00355; MetaNetX MNXR96079

Subsystem: Alanine and aspartate metabolism